AGORA2 Escherichia coli KTE161: Histidine metabolism
Organism: Escherichia coli KTE161
16 reactions and 16 genes.

reaction | equation | compartment | EC | gene rule | PMID
ATPPRT: ATP phosphoribosyltransferase | ATP + 5-Phospho-alpha-D-ribose 1-diphosphate → Diphosphate + 1-(5-Phosphoribosyl)-ATP | cytosol | 2.4.2.17 | 1182733.3.4387_1.peg | -
PRATPP: phosphoribosyl-ATP pyrophosphatase | Water + 1-(5-Phosphoribosyl)-ATP → proton + Diphosphate + 1-(5-Phosphoribosyl)-AMP | cytosol | 3.6.1.31 | 1182733.3.4394_5_4.peg | -
PRAMPC: phosphoribosyl-AMP cyclohydrolase | Water + 1-(5-Phosphoribosyl)-AMP → 1-(5-Phosphoribosyl)-5-[(5-phosphoribosylamino)methylideneamino]imidazole-4-carboxamide | cytosol | 3.5.4.19 | 1182733.3.4394_5_4.peg | -
PRMICI: 1-(5-phosphoribosyl)-5-[(5-phosphoribosylamino)methylideneamino)imidazole-4-carboxamide isomerase | 1-(5-Phosphoribosyl)-5-[(5-phosphoribosylamino)methylideneamino]imidazole-4-carboxamide ⇌ 5-[(5-phospho-1-deoxyribulos-1-ylamino)methylideneamino]-1-(5-phosphoribosyl)imidazole-4-carboxamide | cytosol | 5.3.1.16 | 1182733.3.4392_6.peg | -
IG3PS: Imidazole-glycerol-3-phosphate synthase | L-glutamine + 5-[(5-phospho-1-deoxyribulos-1-ylamino)methylideneamino]-1-(5-phosphoribosyl)imidazole-4-carboxamide → 5-Amino-1-(5-Phospho-D-ribosyl)imidazole-4-carboxamide + D-erythro-1-(Imidazol-4-yl)glycerol 3-phosphate + L-glutamate + proton | cytosol | 2.4.2.- | 1182733.3.4391_7.peg | -
IGPDH: imidazoleglycerol-phosphate dehydratase | D-erythro-1-(Imidazol-4-yl)glycerol 3-phosphate → Water + 3-(Imidazol-4-yl)-2-oxopropyl phosphate | cytosol | 4.2.1.19 | 1182733.3.4390_11_8.peg | -
HSTPTr: Histidinol-phosphate aminotransferase (EC 2.6.1.9) | 2-Oxoglutarate + L-Histidinol phosphate ⇌ L-glutamate + 3-(Imidazol-4-yl)-2-oxopropyl phosphate | cytosol | 2.6.1.9 | 1182733.3.4389_9.peg | -
FGLU: formimidoylglutamase | N-Formimidoyl-L-glutamate + Water + proton → Formamide + L-glutamate | cytosol | 3.5.3.8 | A31G_RS15495 | -
HISTP: histidinol-phosphatase | Water + L-Histidinol phosphate → L-Histidinol + hydrogenphosphate | cytosol | 3.1.3.15 | 1182733.3.4390_11_8.peg | -
HISTD: histidinol dehydrogenase | Water + L-Histidinol + 2 Nicotinamide adenine dinucleotide → 3 proton + L-histidine + 2 Nicotinamide adenine dinucleotide - reduced | cytosol | 1.1.1.23 | 1182733.3.4388_15.peg | -
HISDC: Histidine Decarboxylase | proton + L-histidine → Carbon dioxide + Histamine | cytosol | 4.1.1.22, 4.1.1.28 | A31G_RS15740 or WP_001005586.1 | -
HISTDOX: L-histidinol:NAD+ oxidoreductase | L-Histidinol + Nicotinamide adenine dinucleotide ⇌ proton + L-Histidinal + Nicotinamide adenine dinucleotide - reduced | cytosol | - | (A31G_RS02710 or WP_001421523.1) or (WP_001421523.1 or A31G_RS02710) | -
HISTLOX: L-histidinal:NAD+ oxidoreductase | Water + L-Histidinal + Nicotinamide adenine dinucleotide → 2 proton + L-histidine + Nicotinamide adenine dinucleotide - reduced | cytosol | - | (A31G_RS02710 or WP_001421523.1) or (WP_001421523.1 or A31G_RS02710) | -
IMACTD: Imidazole Acetaldeyde Dehydrogenase | Water + imidazole-4-acetaldehyde + Nicotinamide adenine dinucleotide → 2 proton + imidazol-4-ylacetate + Nicotinamide adenine dinucleotide - reduced | cytosol | 1.2.1.3 | WP_000153502.1 or WP_000183980.1 | -
INHINDH: iad[c] amidohydrolase | Water + Indole-3-acetamide → indole-3-acetate + Ammonium | cytosol | 3.5.1.4 | A31G_RS11840 | -
NFASPAH: N-Formyl-L-aspartate amidohydrolase | Water + N-Formyl-L-aspartate ⇌ L-aspartate + Formate | cytosol | - | A31G_RS04130 | -

Genes: 1182733.3.4387_1.peg, A31G_RS15495, A31G_RS15740, WP_001005586.1, 1182733.3.4388_15.peg, A31G_RS02710, WP_001421523.1, 1182733.3.4390_11_8.peg, 1182733.3.4389_9.peg, 1182733.3.4391_7.peg, WP_000153502.1, WP_000183980.1, A31G_RS11840, A31G_RS04130, 1182733.3.4394_5_4.peg, 1182733.3.4392_6.peg